One subsystem of 28026.1097 (emmamglass/ProbioticsAndWomensHealth), a genome-scale metabolic model of Bifidobacterium pseudocatenulatum: 3 reactions and 5 genes.
The model file names no subsystems; reactions are grouped by the subsystem or pathway that their identifiers have in BiGG, VMH, KEGG or MetaCyc, so a group may be only a fragment of its pathway.
Identifiers like pof:GS400_03325 are KEGG genes, often of other species, which seem to stand in for this genome's matching genes.

1. rxn07573, EC 1.1.1.-
   3-Oxostearoyl-CoA + NADPH + H+ <=> 3-Hydroxystearoyl-CoA + NADP  (cytosol)
   Genes: pof:GS400_03325 or halm:FCF25_15080 or dwd:DSCW_59070 or bpsc:BBPC_0847

2. rxn07740, EC 1.3.3.6
   (2E,6Z,9Z,12Z,15Z,18Z)-Tetracosahexa-2,6,9,12,15,18-enoyl-CoA + FADH2 => (6Z,9Z,12Z,15Z,18Z)-Tetracosapentaenoyl-CoA + FAD  (cytosol)
   Genes: cdo:CDOO_09020

3. rxn07724, EC 1.3.3.6
   (2E,6Z,9Z,12Z,15Z,18Z,21Z)-Tetracosahepta-2,6,9,12,15,18,21-enoyl- CoA + FADH2 => (6Z,9Z,12Z,15Z,18Z,21Z)-Tetracosahexaenoyl-CoA + FAD  (cytosol)
   Genes: cdo:CDOO_09020

Subsystem: Biosynthesis of unsaturated fatty acids